halo_metacycmodel_80 (Halo-GEM), a genome-scale metabolic model of an organism that the file does not name: subsystems with one or two reactions (part 3 of 6)

1. ATP:adenosylcobinamide phosphotransferase, EC 2.7.1.156
   adenosylcobinamide + ATP → adenosyl-cobinamide phosphate + ADP + H+  (system)
   Genes: g3439
2. adenosylcobinamide-phosphate guanylyltransferase;GTP:adenosylcobinamide-phosphate guanylyltransferase;cobinamide phosphate guanylyltransferase, EC 2.7.7.62
   adenosyl-cobinamide phosphate + GTP + H+ → adenosylcobinamide-GDP + diphosphate  (system)
   Genes: g3439
Subsystem: superpathway of adenosylcobalamin salvage from cobinamide I

1. ATP:adenosylcobinamide phosphotransferase, EC 2.7.1.156
   adenosylcobinamide + ATP → adenosyl-cobinamide phosphate + ADP + H+  (system)
   Genes: g3439
2. adenosylcobinamide-phosphate guanylyltransferase;GTP:adenosylcobinamide-phosphate guanylyltransferase;cobinamide phosphate guanylyltransferase, EC 2.7.7.62
   adenosyl-cobinamide phosphate + GTP + H+ → adenosylcobinamide-GDP + diphosphate  (system)
   Genes: g3439
Subsystem: adenosylcobinamide-GDP salvage from cobinamide I

1. dimethylsulfoniopropionate demethylase, EC 2.1.1.269
   dimethylsulfoniopropanoate + H4PteGlun → 5-METHYL-THF-GLU-N + 3-(methylsulfanyl)propanoate + H+  (system)
   Genes: g2503
   Evidence: PMID 17068264, 22162093
Subsystem: dimethylsulfoniopropanoate degradation III (demethylation)

1. chorismate mutase, EC 5.4.99.5
   chorismate ⇌ prephenate  (system)
   Genes: g0039
2. L-tyrosine transaminase;tyrosine aminotransferase;L-tyrosine:2-oxoglutarate aminotransferase, EC 2.6.1.27, 2.6.1.5, 2.6.1.57
   2-oxoglutarate + L-tyrosine ⇌ L-glutamate + 3-(4-hydroxyphenyl)pyruvate  (system)
   Genes: g3648
Subsystem: L-tyrosine biosynthesis I

1. chorismate mutase, EC 5.4.99.5
   chorismate ⇌ prephenate  (system)
   Genes: g0039
Subsystem: bacilysin biosynthesis

1. chorismate mutase, EC 5.4.99.5
   chorismate ⇌ prephenate  (system)
   Genes: g0039
Subsystem: L-tyrosine biosynthesis II

1. chorismate mutase, EC 5.4.99.5
   chorismate ⇌ prephenate  (system)
   Genes: g0039
2. prephenate dehydratase, EC 4.2.1.51
   prephenate + H+ ⇌ CO2 + 3-phenyl-2-oxopropanoate + H2O  (system)
   Genes: g0039
Subsystem: L-phenylalanine biosynthesis I

1. chorismate mutase, EC 5.4.99.5
   chorismate ⇌ prephenate  (system)
   Genes: g0039
2. 5-chloro-4-hydroxy-2-oxopentanoate decarboxylase
   coenzyme A + 5-chloro-4-hydroxy-2-oxopentanoate + 2 Oxidized-ferredoxins → CO2 + 4-chloro-3-hydroxybutyryl-CoA + H+ + 2 Reduced-ferredoxins  (system)
   Genes: g1653
   Evidence: PMID 19590008
Subsystem: salinosporamide A biosynthesis

1. chorismate mutase, EC 5.4.99.5
   chorismate ⇌ prephenate  (system)
   Genes: g0039
Subsystem: L-tyrosine biosynthesis III

1. chorismate mutase, EC 5.4.99.5
   chorismate ⇌ prephenate  (system)
   Genes: g0039
Subsystem: L-phenylalanine biosynthesis II

1. progesterone 5beta-reductase
   NADPH + progesterone + H+ → 5-beta-pregnan-3,20 dione + NADP+  (system)
   Genes: g0228
Subsystem: cardenolide biosynthesis

1. choline dehydrogenase;choline monooxygenase, EC 1.1.99.1
   an oxidized electron carrier + choline ⇌ betaine aldehyde + A(H2)  (system)
   Genes: g0163 or g0164
2. betaine aldehyde dehydrogenase, EC 1.2.1.8
   betaine aldehyde + NAD+ + H2O ⇌ glycine betaine + NADH + 2 H+  (system)
   Genes: g0162 or g1377 or g1600
Subsystem: choline degradation I

1. choline dehydrogenase;choline monooxygenase, EC 1.1.99.1
   an oxidized electron carrier + choline ⇌ betaine aldehyde + A(H2)  (system)
   Genes: g0163 or g0164
2. betaine aldehyde dehydrogenase, EC 1.2.1.8
   betaine aldehyde + NAD+ + H2O ⇌ glycine betaine + NADH + 2 H+  (system)
   Genes: g0162 or g1377 or g1600
Subsystem: glycine betaine biosynthesis I (Gram-negative bacteria)

1. hexanoyl-CoA synthetase;hexanoate-CoA ligase, EC 6.2.1.2
   ATP + coenzyme A + hexanoate → AMP + hexanoyl-CoA + diphosphate  (system)
   Genes: g2510 or g2963
   Evidence: PMID 22353623
Subsystem: cannabinoid biosynthesis

1. CMP kinase;cytidine monophosphate kinase, EC 2.7.4.14, 2.7.4.25
   ATP + CMP ⇌ ADP + CDP  (system)
   Genes: g0037
2. CDP kinase, EC 2.7.4.6
   ATP + CDP → ADP + CTP  (system)
   Genes: g1134 or g2611
Subsystem: CMP phosphorylation

1. alpha-D-glucose-1-phosphate cytidylyltransferase, EC 2.7.7.33
   CTP + alpha-D-glucopyranose 1-phosphate + H+ ⇌ CDP-alpha-D-glucose + diphosphate  (system)
   Genes: g1352
2. CDP-D-glucose-4,6-dehydratase, EC 4.2.1.45
   CDP-alpha-D-glucose → CDP-4-dehydro-6-deoxy-alpha-D-glucose + H2O  (system)
   Genes: g1351
Subsystem: CDP-4-dehydro-3,6-dideoxy-D-glucose biosynthesis

1. catalase, EC 1.11.1.6, 1.11.1.21
   2 hydrogen peroxide → oxygen + 2 H2O  (system)
   Genes: g1535 or g3018
2. superoxide dismutase, EC 1.15.1.1
   2 H+ + 2 superoxide → hydrogen peroxide + oxygen  (system)
   Genes: g0307 or g2544
Subsystem: reactive oxygen species degradation

1. catalase, EC 1.11.1.6, 1.11.1.21
   2 hydrogen peroxide → oxygen + 2 H2O  (system)
   Genes: g1535 or g3018
2. superoxide dismutase, EC 1.15.1.1
   2 H+ + 2 superoxide → hydrogen peroxide + oxygen  (system)
   Genes: g0307 or g2544
Subsystem: superoxide radicals degradation

1. catalase, EC 1.11.1.6, 1.11.1.21
   2 hydrogen peroxide → oxygen + 2 H2O  (system)
   Genes: g1535 or g3018
Subsystem: methanol oxidation to formaldehyde IV

1. UTP diphosphatase;UTP pyrophosphatase, EC 3.6.1.9
   UTP + H2O → diphosphate + H+ + UMP  (system)
   Genes: g0406
   Evidence: PMID 12218018
Subsystem: tunicamycin biosynthesis

1. myristoyl-CoA dehydrogenase, EC 1.3.8.8
   ETF-Oxidized + H+ + myristoyl-CoA → 2E)-tetradec-2-enoyl-CoA + ETF-Reduced  (system)
   Genes: g3297
Subsystem: (8E,10E)-dodeca-8,10-dienol biosynthesis

1. 1-pyrroline-5-carboxylate dehydrogenase;Delta1-pyrroline-5-carboxylate dehydrogenase;L-glutamate gamma-semialdehyde dehydrogenase, EC 1.2.1.88
   L-glutamate-5-semialdehyde + NAD+ + H2O → L-glutamate + NADH + 2 H+  (system)
   Genes: g3329 or g3331
Subsystem: L-proline degradation

1. 1-pyrroline-5-carboxylate dehydrogenase;Delta1-pyrroline-5-carboxylate dehydrogenase;L-glutamate gamma-semialdehyde dehydrogenase, EC 1.2.1.88
   L-glutamate-5-semialdehyde + NAD+ + H2O → L-glutamate + NADH + 2 H+  (system)
   Genes: g3329 or g3331
Subsystem: ethylene biosynthesis II (microbes)

1. ornithine aminotransferase;ornithine delta-transaminase;ornithine delta-aminotransferase;ornithine-delta-aminotransferase, EC 2.6.1.13
   2-oxoglutarate + L-ornithine ⇌ L-glutamate + L-glutamate-5-semialdehyde  (system)
   Genes: g0851
2. 1-pyrroline-5-carboxylate dehydrogenase;Delta1-pyrroline-5-carboxylate dehydrogenase;L-glutamate gamma-semialdehyde dehydrogenase, EC 1.2.1.88
   L-glutamate-5-semialdehyde + NAD+ + H2O → L-glutamate + NADH + 2 H+  (system)
   Genes: g3329 or g3331
Subsystem: L-arginine degradation I (arginase pathway)

1. valine transaminase;L-valine:2-oxoglutarate aminotransferase;branched chain amino acid transaminase, EC 2.6.1.42
   2-oxoglutarate + L-valine ⇌ 3-methyl-2-oxobutanoate + L-glutamate  (system)
   Genes: g2635
2. alanine racemase, EC 5.1.1.1
   L-alanine ⇌ D-alanine  (system)
   Genes: g0499 or g0995
Subsystem: L-alanine biosynthesis I

1. valine transaminase;L-valine:2-oxoglutarate aminotransferase;branched chain amino acid transaminase, EC 2.6.1.42
   2-oxoglutarate + L-valine ⇌ 3-methyl-2-oxobutanoate + L-glutamate  (system)
   Genes: g2635
Subsystem: L-valine degradation II

1. L-leucine:2-oxoglutarate aminotransferase;leucine aminotransferase;leucine transaminase, EC 2.6.1.6, 2.6.1.42
   2-oxoglutarate + L-leucine ⇌ 4-methyl-2-oxopentanoate + L-glutamate  (system)
   Genes: g2635
Subsystem: L-leucine degradation IV (Stickland reaction)

1. L-leucine:2-oxoglutarate aminotransferase;leucine aminotransferase;leucine transaminase, EC 2.6.1.6, 2.6.1.42
   2-oxoglutarate + L-leucine ⇌ 4-methyl-2-oxopentanoate + L-glutamate  (system)
   Genes: g2635
Subsystem: L-leucine degradation III

1. branched-chain-amino-acid aminotransferase;isoleucine transaminase;L-isoleucine:2-oxoglutarate aminotransferase, EC 2.6.1.42
   2-oxoglutarate + L-isoleucine ⇌ (S)-3-methyl-2-oxopentanoate + L-glutamate  (system)
   Genes: g2635
Subsystem: L-isoleucine biosynthesis V

1. branched-chain-amino-acid aminotransferase;isoleucine transaminase;L-isoleucine:2-oxoglutarate aminotransferase, EC 2.6.1.42
   2-oxoglutarate + L-isoleucine ⇌ (S)-3-methyl-2-oxopentanoate + L-glutamate  (system)
   Genes: g2635
Subsystem: L-isoleucine degradation II

1. flavin:NADH oxidoreductase;FMN reductase (NADH);NADH:FMN oxidoreductase;NADH:flavin mononucleotide oxidoreductase, EC 1.5.1.42
   FMNH2 + NAD+ ⇌ FMN + NADH + 2 H+  (system)
   Genes: g2481
2. FMN reductase (NADPH), EC 1.5.1.38
   FMN + NADPH + 2 H+ → FMNH2 + NADP+  (system)
   Genes: g0801
Subsystem: bacterial bioluminescence

1. benzoylformate carboxy-lyase, EC 4.1.1.7
   phenylglyoxylate + H+ → benzaldehyde + CO2  (system)
   Genes: g1378
Subsystem: mandelate degradation I

1. betaine aldehyde dehydrogenase, EC 1.2.1.8
   betaine aldehyde + NAD+ + H2O ⇌ glycine betaine + NADH + 2 H+  (system)
   Genes: g0162 or g1377 or g1600
Subsystem: choline degradation IV

1. betaine aldehyde dehydrogenase, EC 1.2.1.8
   betaine aldehyde + NAD+ + H2O ⇌ glycine betaine + NADH + 2 H+  (system)
   Genes: g0162 or g1377 or g1600
Subsystem: glycine betaine biosynthesis III (plants)

1. betaine aldehyde dehydrogenase, EC 1.2.1.8
   betaine aldehyde + NAD+ + H2O ⇌ glycine betaine + NADH + 2 H+  (system)
   Genes: g0162 or g1377 or g1600
Subsystem: glycine betaine biosynthesis II (Gram-positive bacteria)

1. aspartate kinase;aspartokinase, EC 2.7.2.4
   ATP + L-aspartate → ADP + L-aspartyl-4-phosphate  (system)
   Genes: g2700
2. aspartate semialdehyde dehydrogenase;aspartate-beta-semialdehyde dehydrogenase;aspartate-semialdehyde dehydrogenase, EC 1.2.1.11
   L-aspartate 4-semialdehyde + NADP+ + phosphate ⇌ L-aspartyl-4-phosphate + NADPH + H+  (system)
   Genes: g3632
Subsystem: 3-dehydroquinate biosynthesis II (archaea)

1. aspartate kinase;aspartokinase, EC 2.7.2.4
   ATP + L-aspartate → ADP + L-aspartyl-4-phosphate  (system)
   Genes: g2700
2. aspartate semialdehyde dehydrogenase;aspartate-beta-semialdehyde dehydrogenase;aspartate-semialdehyde dehydrogenase, EC 1.2.1.11
   L-aspartate 4-semialdehyde + NADP+ + phosphate ⇌ L-aspartyl-4-phosphate + NADPH + H+  (system)
   Genes: g3632
Subsystem: grixazone biosynthesis

1. aspartate kinase;aspartokinase, EC 2.7.2.4
   ATP + L-aspartate → ADP + L-aspartyl-4-phosphate  (system)
   Genes: g2700
2. aspartate semialdehyde dehydrogenase;aspartate-beta-semialdehyde dehydrogenase;aspartate-semialdehyde dehydrogenase, EC 1.2.1.11
   L-aspartate 4-semialdehyde + NADP+ + phosphate ⇌ L-aspartyl-4-phosphate + NADPH + H+  (system)
   Genes: g3632
Subsystem: spermidine biosynthesis II

1. aspartate kinase;aspartokinase, EC 2.7.2.4
   ATP + L-aspartate → ADP + L-aspartyl-4-phosphate  (system)
   Genes: g2700
2. aspartate semialdehyde dehydrogenase;aspartate-beta-semialdehyde dehydrogenase;aspartate-semialdehyde dehydrogenase, EC 1.2.1.11
   L-aspartate 4-semialdehyde + NADP+ + phosphate ⇌ L-aspartyl-4-phosphate + NADPH + H+  (system)
   Genes: g3632
Subsystem: L-homoserine biosynthesis

1. L-asparaginase, EC 3.5.1.38, 3.5.1.1
   L-asparagine + H2O → ammonium + L-aspartate  (system)
   Genes: g1054 or g3699
Subsystem: superpathway of L-aspartate and L-asparagine biosynthesis

1. L-asparaginase, EC 3.5.1.38, 3.5.1.1
   L-asparagine + H2O → ammonium + L-aspartate  (system)
   Genes: g1054 or g3699
Subsystem: L-asparagine degradation III (mammalian)

1. L-asparaginase, EC 3.5.1.38, 3.5.1.1
   L-asparagine + H2O → ammonium + L-aspartate  (system)
   Genes: g1054 or g3699
Subsystem: L-asparagine degradation I

1. kynurenine formamidase;arylformamidase, EC 3.5.1.9
   N-Formyl-L-kynurenine + H2O → L-kynurenine + formate + H+  (system)
   Genes: g2382
2. 3-hydroxyanthranilate 3,4-dioxygenase, EC 1.13.11.6
   3-hydroxyanthranilate + oxygen → 2-amino-3-carboxymuconate-6-semialdehyde + H+  (system)
   Genes: g2375
Subsystem: L-tryptophan degradation to 2-amino-3-carboxymuconate semialdehyde

1. kynurenine formamidase;arylformamidase, EC 3.5.1.9
   N-Formyl-L-kynurenine + H2O → L-kynurenine + formate + H+  (system)
   Genes: g2382
Subsystem: 3-hydroxy-4-methyl-anthranilate biosynthesis II

1. kynurenine formamidase;arylformamidase, EC 3.5.1.9
   N-Formyl-L-kynurenine + H2O → L-kynurenine + formate + H+  (system)
   Genes: g2382
Subsystem: 3-hydroxy-4-methyl-anthranilate biosynthesis I

1. arginosuccinate synthetase;argininosuccinate synthase, EC 6.3.4.5
   ATP + L-aspartate + L-citrulline → AMP + L-arginino-succinate + diphosphate + H+  (system)
   Genes: g0072
2. argininosuccinate lyase;argininosuccinase, EC 4.3.2.1
   L-arginino-succinate ⇌ L-arginine + fumarate  (system)
   Genes: g1809
Subsystem: nitric oxide biosynthesis II (mammals)

1. arginine decarboxylase;arginine decarboxylase, degradative;pyruvoyl-dependent arginine decarboxylase;arginine decarboxylase, biosynthetic, EC 4.1.1.19
   L-arginine + H+ ⇌ agmatine + CO2  (system)
   Genes: g1251
Subsystem: spermidine biosynthesis III

1. arginine decarboxylase;arginine decarboxylase, degradative;pyruvoyl-dependent arginine decarboxylase;arginine decarboxylase, biosynthetic, EC 4.1.1.19
   L-arginine + H+ ⇌ agmatine + CO2  (system)
   Genes: g1251
2. agmatinase, EC 3.5.3.11
   agmatine + H2O → putrescine + urea  (system)
   Genes: g1561
Subsystem: putrescine biosynthesis I

1. arginine decarboxylase;arginine decarboxylase, degradative;pyruvoyl-dependent arginine decarboxylase;arginine decarboxylase, biosynthetic, EC 4.1.1.19
   L-arginine + H+ ⇌ agmatine + CO2  (system)
   Genes: g1251
2. agmatinase, EC 3.5.3.11
   agmatine + H2O → putrescine + urea  (system)
   Genes: g1561
Subsystem: putrescine biosynthesis IV

1. arginine decarboxylase;arginine decarboxylase, degradative;pyruvoyl-dependent arginine decarboxylase;arginine decarboxylase, biosynthetic, EC 4.1.1.19
   L-arginine + H+ ⇌ agmatine + CO2  (system)
   Genes: g1251
Subsystem: arginine dependent acid resistance

1. arginine decarboxylase;arginine decarboxylase, degradative;pyruvoyl-dependent arginine decarboxylase;arginine decarboxylase, biosynthetic, EC 4.1.1.19
   L-arginine + H+ ⇌ agmatine + CO2  (system)
   Genes: g1251
2. agmatinase, EC 3.5.3.11
   agmatine + H2O → putrescine + urea  (system)
   Genes: g1561
Subsystem: L-arginine degradation III (arginine decarboxylase/agmatinase pathway)

1. anthranilate synthase, EC 4.1.3.27
   chorismate + L-glutamine ⇌ anthranilate + L-glutamate + H+ + pyruvate  (system)
   Genes: g0266 or g0267 or g3201 or g3202
Subsystem: 4-hydroxy-2(1H)-quinolone biosynthesis

1. anthranilate synthase, EC 4.1.3.27
   chorismate + L-glutamine ⇌ anthranilate + L-glutamate + H+ + pyruvate  (system)
   Genes: g0266 or g0267 or g3201 or g3202
Subsystem: acridone alkaloid biosynthesis

1. AMP nucleosidase, EC 3.2.2.4
   AMP + H2O → adenine + ribose-5-phosphate  (system)
   Genes: g3935
Subsystem: adenosine nucleotides degradation III

1. 4-aminobutyraldehyde dehydrogenase;4-trimethylaminobutyraldehyde dehydrogenase;gamma-aminobutyraldehyde dehydrogenase, EC 1.2.1.19
   4-aminobutanal + NAD+ + H2O → 4-aminobutanoate + NADH + 2 H+  (system)
   Genes: g1480
Subsystem: putrescine degradation IV

1. putrescine aminotransferase;polyamine aminotransferase, EC 2.6.1.113
   putrescine + pyruvate ⇌ 4-aminobutanal + L-alanine  (system)
   Genes: g1456 or g1469 or g1478
2. 4-aminobutyraldehyde dehydrogenase;4-trimethylaminobutyraldehyde dehydrogenase;gamma-aminobutyraldehyde dehydrogenase, EC 1.2.1.19
   4-aminobutanal + NAD+ + H2O → 4-aminobutanoate + NADH + 2 H+  (system)
   Genes: g1480
Subsystem: putrescine degradation V

1. 4-aminobutyraldehyde dehydrogenase;4-trimethylaminobutyraldehyde dehydrogenase;gamma-aminobutyraldehyde dehydrogenase, EC 1.2.1.19
   4-aminobutanal + NAD+ + H2O → 4-aminobutanoate + NADH + 2 H+  (system)
   Genes: g1480
Subsystem: putrescine degradation I

1. 4,4'-diaponeurosporenal dehydrogenase
   4,4'-diaponeurosporenal + NAD+ + H2O → 4,4'-diaponeurosporenoate + NADH + 2 H+  (system)
   Genes: g1006
Subsystem: staphyloxanthin biosynthesis

1. alcohol dehydrogenase;ethanol dehydrogenase;NAD-dependent alcohol dehydrogenase;ethanol:NAD+ oxidoreductase, EC 1.1.1.1
   ethanol + NAD+ ⇌ acetaldehyde + NADH + H+  (system)
   Genes: g1067
Subsystem: acetaldehyde biosynthesis I

1. alcohol dehydrogenase;ethanol dehydrogenase;NAD-dependent alcohol dehydrogenase;ethanol:NAD+ oxidoreductase, EC 1.1.1.1
   ethanol + NAD+ ⇌ acetaldehyde + NADH + H+  (system)
   Genes: g1067
2. acetaldehyde dehydrogenase (acylating);acetaldehyde dehydrogenase (acetylating);acylating aldehyde dehydrogenase, EC 1.2.1.10
   acetaldehyde + coenzyme A + NAD+ ⇌ acetyl-CoA + NADH + H+  (system)
   Genes: g2371
Subsystem: pyruvate fermentation to ethanol III

1. alcohol dehydrogenase;ethanol dehydrogenase;NAD-dependent alcohol dehydrogenase;ethanol:NAD+ oxidoreductase, EC 1.1.1.1
   ethanol + NAD+ ⇌ acetaldehyde + NADH + H+  (system)
   Genes: g1067
Subsystem: pyruvate fermentation to ethanol II

1. alcohol dehydrogenase;ethanol dehydrogenase;NAD-dependent alcohol dehydrogenase;ethanol:NAD+ oxidoreductase, EC 1.1.1.1
   ethanol + NAD+ ⇌ acetaldehyde + NADH + H+  (system)
   Genes: g1067
2. acetaldehyde dehydrogenase (acylating);acetaldehyde dehydrogenase (acetylating);acylating aldehyde dehydrogenase, EC 1.2.1.10
   acetaldehyde + coenzyme A + NAD+ ⇌ acetyl-CoA + NADH + H+  (system)
   Genes: g2371
Subsystem: pyruvate fermentation to ethanol I

1. alcohol dehydrogenase;ethanol dehydrogenase;NAD-dependent alcohol dehydrogenase;ethanol:NAD+ oxidoreductase, EC 1.1.1.1
   ethanol + NAD+ ⇌ acetaldehyde + NADH + H+  (system)
   Genes: g1067
2. acetyl-coA synthetase;acetate:CoA ligase (AMP-forming);acetyl CoA synthetase;acetyl-CoA synthetase (AMP-forming), EC 6.2.1.1
   acetate + ATP + coenzyme A → acetyl-CoA + AMP + diphosphate  (system)
   Genes: g1128
Subsystem: ethanol degradation II

1. alcohol dehydrogenase;ethanol dehydrogenase;NAD-dependent alcohol dehydrogenase;ethanol:NAD+ oxidoreductase, EC 1.1.1.1
   ethanol + NAD+ ⇌ acetaldehyde + NADH + H+  (system)
   Genes: g1067
2. acetaldehyde dehydrogenase (acylating);acetaldehyde dehydrogenase (acetylating);acylating aldehyde dehydrogenase, EC 1.2.1.10
   acetaldehyde + coenzyme A + NAD+ ⇌ acetyl-CoA + NADH + H+  (system)
   Genes: g2371
Subsystem: ethanol degradation I

1. alanine racemase, EC 5.1.1.1
   L-alanine ⇌ D-alanine  (system)
   Genes: g0499 or g0995
2. D-alanine:quinone oxidoreductase (deaminating)
   D-alanine + ETR-Quinones + H2O → ammonium + ETR-Quinols + pyruvate  (system)
   Genes: g1490
Subsystem: L-alanine degradation I

1. alanine dehydrogenase;L-alanine dehydrogenase, EC 1.4.1.1
   L-alanine + NAD+ + H2O → ammonium + NADH + H+ + pyruvate  (system)
   Genes: g2449
Subsystem: L-alanine degradation IV

1. alanine aminotransferase;alanine:2-oxoglutarate aminotransferase;alanine transaminase;glutamatemdashpyruvate aminotransferase;L-alanine:2-oxoglutarate aminotransferase, EC 2.6.1.2
   2-oxoglutarate + L-alanine ⇌ L-glutamate + pyruvate  (system)
   Genes: g3101
Subsystem: L-alanine degradation III

1. alanine aminotransferase;alanine:2-oxoglutarate aminotransferase;alanine transaminase;glutamatemdashpyruvate aminotransferase;L-alanine:2-oxoglutarate aminotransferase, EC 2.6.1.2
   2-oxoglutarate + L-alanine ⇌ L-glutamate + pyruvate  (system)
   Genes: g3101
Subsystem: L-alanine biosynthesis II

1. S-adenosylmethionine:2-demethylquinol-8 methyltransferase, EC 2.1.1.163
   demethylmenaquinol-8 + S-Adenosyl-L-methionine → S-adenosyl-L-homocysteine + H+ + menaquinol-8  (system)
   Genes: g1193
Subsystem: menaquinol-8 biosynthesis

1. adenosine phosphorylase, EC 2.4.2.1
   adenosine + phosphate ⇌ adenine + alpha-D-ribose-1-phosphate  (system)
   Genes: g2888
2. adenine phosphoribosyltransferase, EC 2.4.2.7
   adenine + 5-phospho-alpha-D-ribose 1-diphosphate → AMP + diphosphate  (system)
   Genes: g3668
Subsystem: adenine and adenosine salvage I

1. adenine phosphoribosyltransferase, EC 2.4.2.7
   adenine + 5-phospho-alpha-D-ribose 1-diphosphate → AMP + diphosphate  (system)
   Genes: g3668
Subsystem: adenine and adenosine salvage II

1. adenosine phosphorylase, EC 2.4.2.1
   adenosine + phosphate ⇌ adenine + alpha-D-ribose-1-phosphate  (system)
   Genes: g2888
2. adenosine deaminase, EC 3.5.4.4
   adenosine + H+ + H2O → ammonium + inosine  (system)
   Genes: g3710
Subsystem: adenine and adenosine salvage V

1. S-adenosylhomocysteine nucleosidase, EC 3.2.2.9
   S-adenosyl-L-homocysteine + H2O → adenine + S-ribosyl-L-homocysteine  (system)
   Genes: g3916
2. S-ribosylhomocysteine lyase, EC 4.4.1.21
   S-ribosyl-L-homocysteine → autoinducer 2 + L-homocysteine  (system)
   Genes: g1036
Subsystem: L-cysteine biosynthesis VI (from L-methionine)

1. S-adenosylhomocysteine nucleosidase, EC 3.2.2.9
   S-adenosyl-L-homocysteine + H2O → adenine + S-ribosyl-L-homocysteine  (system)
   Genes: g3916
2. S-ribosylhomocysteine lyase, EC 4.4.1.21
   S-ribosyl-L-homocysteine → autoinducer 2 + L-homocysteine  (system)
   Genes: g1036
Subsystem: autoinducer AI-2 biosynthesis II (Vibrio)

1. S-adenosylhomocysteine nucleosidase, EC 3.2.2.9
   S-adenosyl-L-homocysteine + H2O → adenine + S-ribosyl-L-homocysteine  (system)
   Genes: g3916
2. S-ribosylhomocysteine lyase, EC 4.4.1.21
   S-ribosyl-L-homocysteine → autoinducer 2 + L-homocysteine  (system)
   Genes: g1036
Subsystem: autoinducer AI-2 biosynthesis I

1. 4-amino-4-deoxychorismate synthase;aminodeoxychorismate synthase, EC 2.6.1.85
   chorismate + L-glutamine ⇌ 4-amino-4-deoxychorismate + L-glutamate  (system)
   Genes: g3226
2. aminodeoxychorismate lyase;4-amino-4-deoxychorismate lyase, EC 4.1.3.38
   4-amino-4-deoxychorismate → 4-aminobenzoate + H+ + pyruvate  (system)
   Genes: g0318
Subsystem: 4-aminobenzoate biosynthesis

1. acyl-CoA dehydrogenase
   ETF-Oxidized + H+ + Saturated-Fatty-Acyl-CoA → ETF-Reduced + trans-2,3-dehydroacyl-CoA  (system)
   Genes: g0165
Subsystem: fatty acid beta-oxidation I

1. serine acetyltransferase;serine O-acetyltransferase, EC 2.3.1.30
   acetyl-CoA + L-serine → O-acetyl-L-serine + coenzyme A  (system)
   Genes: g2615
2. cysteine synthase;L-cysteine synthase;O-acetylserine sulfhydrylase, EC 2.5.1.47
   O-acetyl-L-serine + hydrogen sulfide ⇌ acetate + L-cysteine + H+  (system)
   Genes: g0274
Subsystem: L-cysteine biosynthesis I

1. holo-[acyl-carrier-protein] synthase;4'-phosphopantetheinyl transferase;holo-[acyl carrier protein] synthase;CoA:apo-[acyl-carrier protein]-pantetheinephosphotransferase, EC 2.7.8.7
   Myosin light chain + coenzyme A → adenosine 3',5'-bisphosphate + ACP + H+  (system)
   Genes: g0276
Subsystem: acyl carrier protein activation

1. holo-[acyl-carrier-protein] synthase;4'-phosphopantetheinyl transferase;holo-[acyl carrier protein] synthase;CoA:apo-[acyl-carrier protein]-pantetheinephosphotransferase, EC 2.7.8.7
   Myosin light chain + coenzyme A → adenosine 3',5'-bisphosphate + ACP + H+  (system)
   Genes: g0276
2. acyl carrier protein phosphodiesterase, EC 3.1.4.14
   ACP + H2O → Myosin light chain + 4'-phosphopantetheine + H+  (system)
   Genes: g3251
Subsystem: acyl carrier protein metabolism

1. acetyl-CoA C-acetyltransferase;acetoacetyl-CoA thiolase;acetyl-CoA acetyltransferase;acetoacetyl-CoA beta-ketothiolase, EC 2.3.1.9
   2 acetyl-CoA ⇌ acetoacetyl-CoA + coenzyme A  (system)
   Genes: g2299 or g3280 or g3298
2. (S)-3-hydroxybutyryl-CoA dehydrogenase;hydroxybutyryl-coA dehydrogenase;(S)-3-hydroxybutanoyl-CoA dehydrogeanse, EC 1.1.1.35
   NAD+ + (S)-3-hydroxybutanoyl-CoA ⇌ acetoacetyl-CoA + NADH + H+  (system)
   Genes: g2964
Subsystem: methyl tert-butyl ether degradation

1. acetyl-CoA C-acetyltransferase;acetoacetyl-CoA thiolase;acetyl-CoA acetyltransferase;acetoacetyl-CoA beta-ketothiolase, EC 2.3.1.9
   2 acetyl-CoA ⇌ acetoacetyl-CoA + coenzyme A  (system)
   Genes: g2299 or g3280 or g3298
2. (S)-3-hydroxybutyryl-CoA dehydrogenase;hydroxybutyryl-coA dehydrogenase;(S)-3-hydroxybutanoyl-CoA dehydrogeanse, EC 1.1.1.35
   NAD+ + (S)-3-hydroxybutanoyl-CoA ⇌ acetoacetyl-CoA + NADH + H+  (system)
   Genes: g2964
Subsystem: 2-methylpropene degradation

1. acetyl-CoA C-acetyltransferase;acetoacetyl-CoA thiolase;acetyl-CoA acetyltransferase;acetoacetyl-CoA beta-ketothiolase, EC 2.3.1.9
   2 acetyl-CoA ⇌ acetoacetyl-CoA + coenzyme A  (system)
   Genes: g2299 or g3280 or g3298
Subsystem: mevalonate pathway III (archaea)

1. acetyl-CoA C-acetyltransferase;acetoacetyl-CoA thiolase;acetyl-CoA acetyltransferase;acetoacetyl-CoA beta-ketothiolase, EC 2.3.1.9
   2 acetyl-CoA ⇌ acetoacetyl-CoA + coenzyme A  (system)
   Genes: g2299 or g3280 or g3298
Subsystem: mevalonate pathway I

1. acetyl-CoA C-acetyltransferase;acetoacetyl-CoA thiolase;acetyl-CoA acetyltransferase;acetoacetyl-CoA beta-ketothiolase, EC 2.3.1.9
   2 acetyl-CoA ⇌ acetoacetyl-CoA + coenzyme A  (system)
   Genes: g2299 or g3280 or g3298
Subsystem: isoprene biosynthesis II (engineered)

1. acetyl-CoA C-acetyltransferase;acetoacetyl-CoA thiolase;acetyl-CoA acetyltransferase;acetoacetyl-CoA beta-ketothiolase, EC 2.3.1.9
   2 acetyl-CoA ⇌ acetoacetyl-CoA + coenzyme A  (system)
   Genes: g2299 or g3280 or g3298
2. acetoacetyl-CoA transferase, EC 3.1.2.11
   acetoacetyl-CoA + H2O → acetoacetate + coenzyme A + H+  (system)
   Genes: g2208
Subsystem: isopropanol biosynthesis (engineered)

1. acetyl-CoA C-acetyltransferase;acetoacetyl-CoA thiolase;acetyl-CoA acetyltransferase;acetoacetyl-CoA beta-ketothiolase, EC 2.3.1.9
   2 acetyl-CoA ⇌ acetoacetyl-CoA + coenzyme A  (system)
   Genes: g2299 or g3280 or g3298
2. acetoacetyl-CoA reductase;3-hydroxybutyryl-CoA dehydrogenase, EC 1.1.1.36
   acetoacetyl-CoA + NADPH + H+ → (3R)-3-hydroxybutanoyl-CoA + NADP+  (system)
   Genes: g2384 or g3921
   Evidence: PMID 10099235
Subsystem: polyhydroxybutanoate biosynthesis

1. acetyl-CoA C-acetyltransferase;acetoacetyl-CoA thiolase;acetyl-CoA acetyltransferase;acetoacetyl-CoA beta-ketothiolase, EC 2.3.1.9
   2 acetyl-CoA ⇌ acetoacetyl-CoA + coenzyme A  (system)
   Genes: g2299 or g3280 or g3298
2. succinyl-CoA:acetoacetate CoA-transferase, EC 2.8.3.5
   acetoacetate + succinyl-CoA ⇌ acetoacetyl-CoA + succinate  (system)
   Genes: g3925 or g3926
Subsystem: ketolysis

1. acetyl-CoA C-acetyltransferase;acetoacetyl-CoA thiolase;acetyl-CoA acetyltransferase;acetoacetyl-CoA beta-ketothiolase, EC 2.3.1.9
   2 acetyl-CoA ⇌ acetoacetyl-CoA + coenzyme A  (system)
   Genes: g2299 or g3280 or g3298
Subsystem: mevalonate pathway II (archaea)

1. acetyl-CoA C-acetyltransferase;acetoacetyl-CoA thiolase;acetyl-CoA acetyltransferase;acetoacetyl-CoA beta-ketothiolase, EC 2.3.1.9
   2 acetyl-CoA ⇌ acetoacetyl-CoA + coenzyme A  (system)
   Genes: g2299 or g3280 or g3298
2. acetoacetyl-CoA transferase;acetate-acetoacetate CoA-transferase, EC 2.8.3.9
   acetoacetate + acetyl-CoA ⇌ acetate + acetoacetyl-CoA  (system)
   Genes: g2208 or g2209
Subsystem: acetoacetate degradation (to acetyl CoA)

1. pyruvate:pyruvate acetaldehydetransferase (decarboxylating);alpha-acetolactate synthase;(S)-2-acetolactate synthase, EC 2.2.1.6
   H+ + 2 pyruvate → (S)-2-acetolactate + CO2  (system)
   Genes: g1283 or g1284 or g1379
Subsystem: pyruvate fermentation to (S)-acetoin

1. pyruvate:pyruvate acetaldehydetransferase (decarboxylating);alpha-acetolactate synthase;(S)-2-acetolactate synthase, EC 2.2.1.6
   H+ + 2 pyruvate → (S)-2-acetolactate + CO2  (system)
   Genes: g1283 or g1284 or g1379
Subsystem: pyruvate fermentation to (R)-acetoin I

1. pyruvate:pyruvate acetaldehydetransferase (decarboxylating);alpha-acetolactate synthase;(S)-2-acetolactate synthase, EC 2.2.1.6
   H+ + 2 pyruvate → (S)-2-acetolactate + CO2  (system)
   Genes: g1283 or g1284 or g1379
Subsystem: pyruvate fermentation to (R)-acetoin II

1. acetate kinase, EC 2.7.2.1
   acetate + ATP ⇌ acetyl phosphate + ADP  (system)
   Genes: g0103 or g2905
Subsystem: glycine degradation (Stickland reaction)

1. acetate kinase, EC 2.7.2.1
   acetate + ATP ⇌ acetyl phosphate + ADP  (system)
   Genes: g0103 or g2905
2. phosphate acetyltransferase;phosphotransacetylase, EC 2.3.1.8
   acetyl-CoA + phosphate ⇌ acetyl phosphate + coenzyme A  (system)
   Genes: g2904
Subsystem: methanogenesis from acetate

1. acetate kinase, EC 2.7.2.1
   acetate + ATP ⇌ acetyl phosphate + ADP  (system)
   Genes: g0103 or g2905
2. phosphate acetyltransferase;phosphotransacetylase, EC 2.3.1.8
   acetyl-CoA + phosphate ⇌ acetyl phosphate + coenzyme A  (system)
   Genes: g2904
Subsystem: pyruvate fermentation to acetate IV

1. acetate kinase, EC 2.7.2.1
   acetate + ATP ⇌ acetyl phosphate + ADP  (system)
   Genes: g0103 or g2905
2. phosphate acetyltransferase;phosphotransacetylase, EC 2.3.1.8
   acetyl-CoA + phosphate ⇌ acetyl phosphate + coenzyme A  (system)
   Genes: g2904
Subsystem: acetate and ATP formation from acetyl-CoA I

1. acetyl-coA synthetase;acetate:CoA ligase (AMP-forming);acetyl CoA synthetase;acetyl-CoA synthetase (AMP-forming), EC 6.2.1.1
   acetate + ATP + coenzyme A → acetyl-CoA + AMP + diphosphate  (system)
   Genes: g1128
Subsystem: ethanol degradation III

1. acetyl-coA synthetase;acetate:CoA ligase (AMP-forming);acetyl CoA synthetase;acetyl-CoA synthetase (AMP-forming), EC 6.2.1.1
   acetate + ATP + coenzyme A → acetyl-CoA + AMP + diphosphate  (system)
   Genes: g1128
Subsystem: cis-genanyl-CoA degradation

1. acetyl-coA synthetase;acetate:CoA ligase (AMP-forming);acetyl CoA synthetase;acetyl-CoA synthetase (AMP-forming), EC 6.2.1.1
   acetate + ATP + coenzyme A → acetyl-CoA + AMP + diphosphate  (system)
   Genes: g1128
Subsystem: acetate conversion to acetyl-CoA

1. L-threonine aldolase, EC 4.1.2.48, 4.1.2.5
   L-threonine → acetaldehyde + glycine  (system)
   Genes: g2818
2. acetaldehyde dehydrogenase (acylating);acetaldehyde dehydrogenase (acetylating);acylating aldehyde dehydrogenase, EC 1.2.1.10
   acetaldehyde + coenzyme A + NAD+ ⇌ acetyl-CoA + NADH + H+  (system)
   Genes: g2371
Subsystem: L-threonine degradation IV

1. acetaldehyde dehydrogenase (acylating);acetaldehyde dehydrogenase (acetylating);acylating aldehyde dehydrogenase, EC 1.2.1.10
   acetaldehyde + coenzyme A + NAD+ ⇌ acetyl-CoA + NADH + H+  (system)
   Genes: g2371
Subsystem: triethylamine degradation

1. 8-amino-7-oxononanoate synthase, EC 2.3.1.47
   pimeloyl-CoA + L-alanine + H+ → 8-amino-7-oxononanoate + CO2 + coenzyme A  (system)
   Genes: g2566
Subsystem: 8-amino-7-oxononanoate biosynthesis III

1. fatty-acyl-[acp] elongase/decarboxylase
   Acyl-[acyl-carrier protein] + A(H2) + malonyl-CoA + H+ → Acyl carrier protein + an oxidized electron carrier + 2 CO2 + coenzyme A + Terminal-Olefins  (system)
   Genes: g3138
   Evidence: PMID 21531827
Subsystem: terminal olefins biosynthesis II

1. LIPoyl ligase 2;octanoyl transferase, EC 2.3.1.181
   3-methylcrotonoyl-CoA-carboxylase-lysine + Octanoyl-ACP → Acyl carrier protein + Octanoylated-domains + H+  (system)
   Genes: g3567
2. lipoyl synthase, EC 2.8.1.8
   Fe4S4-Cluster-Protein + Octanoylated-domains + 6 H+ + 2 Reduced-ferredoxins + 2 S-Adenosyl-L-methionine → 2 5'-deoxyadenosine + 2 sulfide(2-) + (R)-N(6)-dihydrolipoyl-L-lysine residue + 4 Fe2+ + Iron-Sulfur-Cluster-Scaffold-Proteins + 2 L-methionine + 2 Oxidized-ferredoxins  (system)
   Genes: g3568
Subsystem: lipoate biosynthesis and incorporation I

1. lipoyl synthase, EC 2.8.1.8
   Fe4S4-Cluster-Protein + Octanoylated-domains + 6 H+ + 2 Reduced-ferredoxins + 2 S-Adenosyl-L-methionine → 2 5'-deoxyadenosine + 2 sulfide(2-) + (R)-N(6)-dihydrolipoyl-L-lysine residue + 4 Fe2+ + Iron-Sulfur-Cluster-Scaffold-Proteins + 2 L-methionine + 2 Oxidized-ferredoxins  (system)
   Genes: g3568
Subsystem: lipoate biosynthesis and incorporation III (Bacillus)

1. lipoyl synthase, EC 2.8.1.8
   Fe4S4-Cluster-Protein + Octanoylated-domains + 6 H+ + 2 Reduced-ferredoxins + 2 S-Adenosyl-L-methionine → 2 5'-deoxyadenosine + 2 sulfide(2-) + (R)-N(6)-dihydrolipoyl-L-lysine residue + 4 Fe2+ + Iron-Sulfur-Cluster-Scaffold-Proteins + 2 L-methionine + 2 Oxidized-ferredoxins  (system)
   Genes: g3568
Subsystem: lipoate biosynthesis and incorporation II

1. 2-deoxystreptamine N-acetyl-D-glucosaminyltransferase, EC 2.4.1.283
   2-deoxystreptamine + UDP-N-acetyl-alpha-D-glucosamine → 2'-N-acetylparomamine + H+ + UDP  (system)
   Genes: g0558
2. 2-deoxystreptamine glucosyltransferase, EC 2.4.1.284
   2-deoxystreptamine + UDP-alpha-D-glucose → 2'-deamino-2'-hydroxyparomamine + H+ + UDP  (system)
   Genes: g0558
Subsystem: kanamycin biosynthesis